1382925.3 (emmamglass/reconstructor): Peptidoglycan biosynthesis
Organism: Helicobacter pylori oki673
6 reactions and 8 genes.
The model file names no subsystems; reactions are grouped by the subsystem or pathway that their identifiers have in BiGG, VMH, KEGG or MetaCyc, so a group may be only a fragment of its pathway.
Identifiers like hpyd:HPOKI128_04090 are KEGG genes, often of other species, which seem to stand in for this genome's matching genes.

reaction | equation | compartment | EC | gene rule | PMID
Undecaprenyl-diphosphate phosphohydrolase | Bactoprenyl diphosphate + H2O => Phosphate + 2 H+ + Undecaprenylphosphate | cytosol | 3.6.1.27 | hpyd:HPOKI128_04090 or hcm:HCD_02085 or cari:FNU76_10650 | -
Udpmurac(Oyl-L-Ala-D-Gamma-Glu-L-Lys-D-Ala-D-Ala):Undecaprenyl-Phosphate Phospho-N-Acetylmuramoyl-Pentapeptide-Transferase | UDPMurAc(oyl-L-Ala-D-gamma-Glu-L-Lys-D-Ala-D-Ala) + Undecaprenylphosphate <=> MurAc(oyl-L-Ala-D-gamma-Glu-L-Lys-D-Ala-D-Ala)-diphospho- undecaprenol + UMP | cytosol | 2.7.8.13 | hpye:HPOKI154_02685 | -
Udp-N-Acetylmuramoyl-L-Alanyl-Gamma-D-Glutamyl-Meso-2,6-Diaminopimeloyl-D-Alanyl-D-Alanine:Undecaprenyl-Phosphate Phospho-N-Acetylmuramoyl-Pentapeptide-Transferase | Undecaprenylphosphate + UDP-N-acetylmuramoyl-L-alanyl-D-glutamyl-6-carboxy-L-lysyl-D-alanyl- D-alanine <=> UMP + Undecaprenyl-diphospho-N-acetylmuramoyl-L-alanyl-D-glutamyl-meso-2-6-diaminopimeloyl-D-alanyl-D-alanine | cytosol | 2.7.8.13 | hpye:HPOKI154_02685 | -
Udp-N-Acetyl-D-Glucosamine:Undecaprenyl-Diphospho-N-Acetylmuramoyl-L-Alanyl-Gamma-D-Glutamyl-Meso-2,6-Diaminopimeloyl-D-Alanyl-D-Alanine 4-Beta-N-Acetylglucosaminlytransferase | Undecaprenyl-diphospho-N-acetylmuramoyl-L-alanyl-D-glutamyl-meso-2-6-diaminopimeloyl-D-alanyl-D-alanine + UDP-N-acetylglucosamine <=> Undecaprenyl-diphospho-N-acetylmuramoyl--N-acetylglucosamine-L-ala-D-glu-meso-2-6-diaminopimeloyl-D-ala-D-ala + UDP | cytosol | 2.4.1.227 | hpye:HPOKI154_05760 | -
Udp-N-Acetyl-D-Glucosamine:N-Acetyl-Alpha-D-Muramyl(Oyl-L-Ala-Gamma-D-Glu-L-Lys-D-Ala-D-Ala)-Diphosphoundecaprenol 4-Beta-N-Acetylglucosaminlytransferase | MurAc(oyl-L-Ala-D-gamma-Glu-L-Lys-D-Ala-D-Ala)-diphospho- undecaprenol + UDP-N-acetylglucosamine <=> Undecaprenyl-diphospho-N-acetylmuramoyl-(N-acetylglucosamine)-L-alanyl-gamma-D-glutamyl-L-lysyl-D-alanyl-D-alanine + UDP | cytosol | 2.4.1.227 | hpye:HPOKI154_05760 | -
Udp-N-Acetylmuramoyl-L-Alanyl-D-Glutamyl-L-Lysine:Alanyl-D-Alanine Ligase (Adp-Forming) | UDP-N-acetylmuramoyl-L-alanyl-D-glutamyl-L-lysine + ATP + Ala-Ala <=> UDP-N-acetylmuramoyl-L-alanyl-D-glutamyl-L-lysyl-D-alanyl-D-alanine + ADP + Phosphate + H+ | cytosol | 6.3.2.10 | upv:EJN92_15375 or hmo:HM1_1592 or hpyg:HPOKI673_03735 | -

Genes: hpyd:HPOKI128_04090, hcm:HCD_02085, cari:FNU76_10650, upv:EJN92_15375, hmo:HM1_1592, hpyg:HPOKI673_03735, hpye:HPOKI154_05760, hpye:HPOKI154_02685